Path2Models BMID000000141113: Inositol phosphate metabolism
Organism: Tetragenococcus halophilus (strain DSM 20338 / JCM 20259 / NCIMB 9735 / NBRC 12172)
6 reactions and 7 genes.
The model assigns no subsystems; reactions are grouped by the KEGG pathway of their KEGG reaction, so a group may be only a fragment of its pathway. Arrows are two-way because the pipeline did not curate directions.

reaction | equation | compartment | EC | gene rule | PMID
D-glyceraldehyde-3-phosphate aldose-ketose-isomerase | glycerone phosphate ⇌ D-glyceraldehyde 3-phosphate | intracellular | 5.3.1.1 | TEH_09990 or TEH_17730 or MetaCyc_GJV6_1011_MONOMER or MetaCyc_GJV6_1792_MONOMER | -
1D-myo-Inositol 3-phosphate phosphohydrolase | H2O + 1D-myo-inositol 3-phosphate(2-) ⇌ myo-inositol + phosphate | intracellular | 3.1.3.25 | TEH_15240 | -
myo-Inositol:NAD+ 2-oxidoreductase | H(+) + NADH(2-) + 2,4,6/3,5-pentahydroxycyclohexanone ⇌ myo-inositol + NAD(+) | intracellular | 1.1.1.18 | TEH_11620 | -
1D-myo-Inositol 4-phosphate phosphohydrolase | H2O + 1D-myo-inositol 4-phosphate(2-) ⇌ myo-inositol + phosphate | intracellular | 3.1.3.25 | TEH_15240 | -
1D-myo-Inositol 1-phosphate phosphohydrolase | H2O + 1D-myo-inositol 1-phosphate(2-) ⇌ myo-inositol + phosphate | intracellular | 3.1.3.25 | TEH_15240 or MetaCyc_GJV6_1539_MONOMER | -
D-chiro-inositol:NAD+ oxidoreductase | H(+) + NADH(2-) + 2D-2,3,5/4,6-pentahydroxycyclohexanone ⇌ 1D-chiro-inositol + NAD(+) | intracellular | 1.1.1.18, 1.1.1.n6 | TEH_11620 | -

Genes: TEH_09990, TEH_17730, MetaCyc_GJV6_1011_MONOMER, MetaCyc_GJV6_1792_MONOMER, TEH_15240, TEH_11620, MetaCyc_GJV6_1539_MONOMER